One subsystem of BPE_RA5 (Devlin-Moyer/macaw), a genome-scale metabolic model of an organism or community that the file does not name: 14 reactions and 20 genes.

- 2 Pyruvate => CO2 + 2-Acetolactate in the system. pyruvate:pyruvate acetaldehydetransferase (decarboxylating); (EC 2.2.1.6), encoded by BP0789 or BP0467 or BP0784 or BP3453 or BP0773 or BP1538 or BP0860 or BP1860 or BP1535 or BP0790.
- NADPH + H+ + 2-Acetolactate => NADP+ + 2,3-Dihydroxy-3-methylbutanoate in the system. 2,3-Dihydroxy-3-methylbutanoate:NADP+ oxidoreductase (isomerizing) (EC 1.1.1.86), encoded by BP0791.
- 2,3-Dihydroxy-3-methylbutanoate => H2O + 3-Methyl-2-oxobutanoic acid in the system. 2,3-Dihydroxy-3-methylbutanoate hydro-lyase (EC 4.2.1.9), encoded by BP0289 or BP3043.
- H2O + 3-Methyl-2-oxobutanoic acid + 5,10-Methylenetetrahydrofolate <=> Tetrahydrofolate + 2-Dehydropantoate in the system. 5,10-Methylenetetrahydrofolate:3-methyl-2-oxobutanoate hydroxymethyltransferase (EC 2.1.2.11), encoded by BP2850.
- NADP+ + (R)-Pantoate <=> NADPH + H+ + 2-Dehydropantoate in the system. (R)-Pantoate:NADP+ 2-oxidoreductase (EC 1.1.1.169), encoded by BP1360.
- CoA + Apo-[acyl-carrier-protein] => Adenosine 3',5'-bisphosphate + Acyl-carrier protein in the system. CoA:apo-[acyl-carrier-protein] pantetheinephosphotransferase (EC 2.7.8.7, 2.7.8.-), encoded by BP2079.
- ATP + Pantetheine => ADP + Pantetheine 4'-phosphate in the system. ATP:pantothenate 4'-phosphotransferase (EC 2.7.1.33, 2.7.1.34), encoded by BP0097.
- ATP + Pantetheine 4'-phosphate <=> Diphosphate + Dephospho-CoA in the system. ATP:pantetheine-4'-phosphate adenylyltransferase (EC 2.7.7.3), encoded by BP3471.
- ATP + Dephospho-CoA <=> ADP + CoA in the system. ATP:dephospho-CoA 3'-phosphotransferase (EC 2.7.1.24), encoded by BP3817.
- (R)-4'-Phosphopantothenoyl-L-cysteine <=> CO2 + Pantetheine 4'-phosphate in the system. N-[(R)-4'-Phosphopantothenoyl]-L-cysteine carboxy-lyase (EC 4.1.1.36), encoded by BP1751.
- ATP + Pantothenate <=> ADP + D-4'-Phosphopantothenate in the system. ATP:pantothenate 4'-phosphotransferase (EC 2.7.1.33), encoded by BP0097.
- ATP + L-Cysteine + D-4'-Phosphopantothenate <=> Diphosphate + AMP + (R)-4'-Phosphopantothenoyl-L-cysteine in the system. (R)-4'-Phosphopantothenate:L-cysteine ligase (EC 6.3.2.5), encoded by BP1751.
- CTP + L-Cysteine + D-4'-Phosphopantothenate <=> Diphosphate + CMP + (R)-4'-Phosphopantothenoyl-L-cysteine in the system. (R)-4'-Phosphopantothenate:L-cysteine ligase (EC 6.3.2.5), encoded by BP1751.
- ATP + N-((R)-Pantothenoyl)-L-cysteine => ADP + (R)-4'-Phosphopantothenoyl-L-cysteine in the system. ATP:pantothenate 4'-phosphotransferase (EC 2.7.1.33), encoded by BP0097.

Genes: BP0789, BP0467, BP0784, BP3453, BP0773, BP1538, BP0860, BP1860, BP1535, BP0790, BP3817, BP0289, BP3043, BP2850, BP2079, BP1360, BP0097, BP3471, BP0791, BP1751

Subsystem: Pantothenate and CoA biosynthesis